Purine synthesis in Leptotrichia buccalis C-1013-b
Subsystem of AGORA 1.03 Leptotrichia buccalis C-1013-b, a genome-scale metabolic model of Leptotrichia buccalis C-1013-b. It holds 11 reactions and 9 genes.

reaction | equation | compartment | EC | gene rule | PMID
ADSL1r: adenylsuccinate lyase | N6-(1,2-Dicarboxyethyl)-AMP <=> AMP + Fumarate | cytosol | 4.3.2.2 | 523794.5.peg.1681 | -
ADSL2r: adenylosuccinate lyase | (S)-2-[5-Amino-1-(5-phospho-D-ribosyl)imidazole-4-carboxamido]succinate <=> 5-Amino-1-(5-Phospho-D-ribosyl)imidazole-4-carboxamide + Fumarate | cytosol | 4.3.2.2 | 523794.5.peg.1681 | -
AICART: Phosphoribosylaminoimidazolecarboxamide Formyltransferase | 10-Formyltetrahydrofolate + 5-Amino-1-(5-Phospho-D-ribosyl)imidazole-4-carboxamide <=> 5-Formamido-1-(5-phospho-D-ribosyl)imidazole-4-carboxamide + 5,6,7,8-Tetrahydrofolate | cytosol | 2.1.2.3 | 523794.5.peg.1535 | -
IMPC: IMP Cyclohydrolase | H2O + IMP <=> 5-Formamido-1-(5-phospho-D-ribosyl)imidazole-4-carboxamide | cytosol | 2.1.2.3, 3.5.4.10 | 523794.5.peg.1535 | -
GLUPRT: Glutamine Phosphoribosyldiphosphate Amidotransferase | L-glutamine + H2O + 5-Phospho-alpha-D-ribose 1-diphosphate => L-glutamate(1-) + Diphosphate + 5-Phospho-beta-D-ribosylamine | cytosol | 2.4.2.14 | 523794.5.peg.1557 | -
PRAGS: phosphoribosylglycinamide synthetase | ATP + Glycine + 5-Phospho-beta-D-ribosylamine => ADP + N1-(5-Phospho-D-ribosyl)glycinamide + H+ + phosphate | cytosol | - | 523794.5.peg.1611 | -
GARFTi: phosphoribosylglycinamide formyltransferase, irreversible | 10-Formyltetrahydrofolate + N1-(5-Phospho-D-ribosyl)glycinamide => N2-Formyl-N1-(5-phospho-D-ribosyl)glycinamide + H+ + 5,6,7,8-Tetrahydrofolate | cytosol | - | 523794.5.peg.1554 | -
PRFGS: Phosphoribosylformylglycinamidine Synthase | ATP + N2-Formyl-N1-(5-phospho-D-ribosyl)glycinamide + L-glutamine + H2O => ADP + 2-(Formamido)-N1-(5-phospho-D-ribosyl)acetamidine + L-glutamate(1-) + H+ + phosphate | cytosol | 6.3.5.3 | 523794.5.peg.1560 | -
PRAIS: phosphoribosylaminoimidazole synthase | ATP + 2-(Formamido)-N1-(5-phospho-D-ribosyl)acetamidine => ADP + 5-amino-1-(5-phospho-D-ribosyl)imidazole + 2 H+ + phosphate | cytosol | 6.3.3.1 | 523794.5.peg.1555 | -
AIRC4: Phosphoribosylaminoimidazole carboxylase | 5-amino-1-(5-phospho-D-ribosyl)imidazole + ATP + Bicarbonate => 5-amino-1-(5-phospho-D-ribosyl)imidazole-4-carboxylate + ADP + H+ + phosphate | cytosol | - | 523794.5.peg.1559 | -
PRASCSi: phosphoribosylaminoimidazolesuccinocarboxamide synthase | 5-amino-1-(5-phospho-D-ribosyl)imidazole-4-carboxylate + L-aspartate(1-) + ATP => (S)-2-[5-Amino-1-(5-phospho-D-ribosyl)imidazole-4-carboxamido]succinate + ADP + H+ + phosphate | cytosol | 6.3.2.6 | 523794.5.peg.1558 | -

Genes: 523794.5.peg.1681, 523794.5.peg.1535, 523794.5.peg.1559, 523794.5.peg.1554, 523794.5.peg.1557, 523794.5.peg.1611, 523794.5.peg.1555, 523794.5.peg.1558, 523794.5.peg.1560